One subsystem of AGORA2 Staphylococcus aureus PPUKM 261 2009, a genome-scale metabolic model of Staphylococcus aureus PPUKM 261 2009, version 2.01: 160 reactions and 20 genes (part 1 of 2).

- 14-methyl-hexa-decanoyl-ACP + CoA ⇌ acyl carrier protein + fa12coa,Anteiso-C17:0 CoA Anteisoheptadecanoyl-CoA in the cytosol. 14-methyl-hexa-decanoyl-ACP[acyl-carrier-protein] transferase (EC 2.3.1.180), encoded by C766_RS0106080.
- 2-methylbutanoyl-CoA(4-) + acyl carrier protein ⇌ 2-methylbutanoyl-ACP,2-methylbutyryl-ACP + CoA in the cytosol. 2-methylbutanoyl-CoA[acyl-carrier-protein] transferase (EC 2.3.1.180), encoded by C766_RS0106080.
- 12-methyl-tetra-decanoyl-ACP + CoA ⇌ acyl carrier protein + fa4coa,Anteiso-C15:0 CoA Anteisopentadecanoyl-CoA in the cytosol. 12-methyl-tetra-decanoyl-ACP[acyl-carrier-protein] transferase (EC 2.3.1.180), encoded by C766_RS0106080.
- acyl carrier protein + isobutyryl-CoA(4-) ⇌ 2-methylpropionyl-ACP,isobutyryl-ACP + CoA in the cytosol. 2-methylpropionyl-CoA[acyl-carrier-protein] transferase (EC 2.3.1.180), encoded by C766_RS0106080.
- 14-methyl-pentadecanoyl-ACP + CoA ⇌ acyl carrier protein + fa6coa,Iso-C16:0 CoA Isohexadecanoyl-CoA in the cytosol. 14-methyl-pentadecanoyl-ACP[acyl-carrier-protein] transferase (EC 2.3.1.180), encoded by C766_RS0106080.
- 15-methyl-hexa-decanoyl-ACP + CoA ⇌ acyl carrier protein + fa11coa, Iso-C17:0 CoA Isoheptadecanoyl-CoA in the cytosol. 15-methyl-hexa-decanoyl-ACP[acyl-carrier-protein] transferase (EC 2.3.1.180), encoded by C766_RS0106080.
- 13-methyl-tetra-decanoyl-ACP + CoA ⇌ acyl carrier protein + fa3coa,Iso-C15:0 CoA Isopentadecanoyl-CoA in the cytosol. 13-methyl-tetra-decanoyl-ACP[acyl-carrier-protein] transferase (EC 2.3.1.180), encoded by C766_RS0106080.
- 12-methyl-tridecanoyl-ACP + CoA ⇌ acyl carrier protein + fa1coa,Iso-C14:0 CoA Isotetradecanoyl-CoA in the cytosol. 12-methyl-tridecanoyl-ACP[acyl-carrier-protein] transferase (EC 2.3.1.180), encoded by C766_RS0106080.
- acyl carrier protein + Isovaleryl-CoA ⇌ 3-methylbutanoyl-ACP,isovaleryl-ACP + CoA in the cytosol. 3-methylbutanoyl-CoA[acyl-carrier-protein] transferase (EC 2.3.1.180), encoded by C766_RS0106080.
- CoA + Palmitoyl-ACP (n-C16:0ACP) ⇌ acyl carrier protein + Palmitoyl-CoA (n-C16:0CoA) in the cytosol. hexadecanoyl-ACP[acyl-carrier-protein] transferase (EC 2.3.1.180), encoded by C766_RS0106080.
- CoA + Octadecanoyl-ACP (n-C18:0ACP) ⇌ acyl carrier protein + Stearoyl-CoA (n-C18:0CoA) in the cytosol. stearyl-ACP[acyl-carrier-protein] transferase (EC 2.3.1.180), encoded by C766_RS0106080.
- CoA + Myristoyl-ACP (n-C14:0ACP) ⇌ acyl carrier protein + Tetradecanoyl-CoA (n-C14:0CoA) in the cytosol. tetradecanoyl-ACP[acyl-carrier-protein] transferase (EC 2.3.1.180), encoded by C766_RS0106080.
- 1-tetradecanoyl-sn-glycerol 3-phosphate + Tetradecanoyl-CoA (n-C14:0CoA) → CoA + 1,2-ditetradecanoyl-sn-glycerol 3-phosphate in the cytosol. myristoyl-1-acylglycerol-3-phosphate O-acyltransferase (EC 2.3.1.51), encoded by C766_RS0108585.
- CTP + H+ + 1,2-ditetradecanoyl-sn-glycerol 3-phosphate → CDP-1,2-ditetradecanoylglycerol + Diphosphate in the cytosol. CDP-diacylglycerol synthetase (n-C14:0) (EC 2.7.7.41), encoded by C766_RS0106235.
- CDP-1,2-ditetradecanoylglycerol + Glycerol 3-phosphate → CMP + H+ + Phosphatidylglycerophosphate (ditetradecanoyl, n-C14:0) in the cytosol. Phosphatidylglycerol synthase (n-C14:0) (EC 2.7.8.5), encoded by C766_RS0106345.
- 1-octadecanoyl-sn-glycerol 3-phosphate + Stearoyl-CoA (n-C18:0CoA) → CoA + 1,2-dioctadecanoyl-sn-glycerol 3-phosphate in the cytosol. stearoyl-1-acylglycerol-3-phosphate O-acyltransferase (EC 2.3.1.51), encoded by C766_RS0108585.
- CTP + H+ + 1,2-dioctadecanoyl-sn-glycerol 3-phosphate → CDP-1,2-dioctadecanoylglycerol + Diphosphate in the cytosol. CDP-diacylglycerol synthetase (n-C18:0) (EC 2.7.7.41), encoded by C766_RS0106235.
- CDP-1,2-dioctadecanoylglycerol + Glycerol 3-phosphate → CMP + H+ + Phosphatidylglycerophosphate (dioctadecanoyl, n-C18:0) in the cytosol. Phosphatidylglycerol synthase (n-C18:0) (EC 2.7.8.5), encoded by C766_RS0106345.
- H2O + Phosphatidylglycerophosphate (dioctadecanoyl, n-C18:0) → Phosphatidylglycerol (dioctadecanoyl, n-C18:0) + phosphate in the cytosol. phosphatidylglycerol phosphate phosphatase (n-C18:0) (EC 3.1.3.27), no gene assigned.
- 2 Phosphatidylglycerol (dioctadecanoyl, n-C18:0) ⇌ cardiolipin (tetraoctadecanoyl, n-C18:0) + Glycerol in the cytosol. stearoyl-cardiolipin synthase (EC 2.7.8.-), encoded by C766_RS0111160 or C766_RS0106575.
- 2 Phosphatidylglycerol (ditetradecanoyl, n-C14:0) ⇌ cardiolipin (tetratetradecanoyl, n-C14:0) + Glycerol in the cytosol. myristoyl-cardiolipin synthase (EC 2.7.8.-), encoded by C766_RS0111160 or C766_RS0106575.
- 2 Phosphatidylglycerol (dihexadecanoyl, n-C16:0) ⇌ cardiolipin (tetrahexadecanoyl, n-C16:0) + Glycerol in the cytosol. palmitoyl-cardiolipin synthase (EC 2.7.8.-), encoded by C766_RS0106575 or C766_RS0111160.
- 2 Phosphatidylglycerol (12-methyl-tetradecanoyl, anteiso-C15) ⇌ cardiolipin (12-methyl-tetradecanoyl, anteiso-C15) + Glycerol in the cytosol. anteisopentadecanoyl-cardiolipin synthase (EC 2.7.8.-), encoded by C766_RS0106575 or C766_RS0111160.
- 2 Phosphatidylglycerol (14-methyl-hexadecanoyl, anteiso-C17) ⇌ cardiolipin (14-methyl-hexadecanoyl, anteiso-C17) + Glycerol in the cytosol. anteisoheptadecanoyl-cardiolipin synthase (EC 2.7.8.-), encoded by C766_RS0106575 or C766_RS0111160.
- 2 Phosphatidylglycerol (12-methyltridecanoyl, iso-C14) ⇌ cardiolipin (12-methyl-tridecanoyl, iso-C14) + Glycerol in the cytosol. isotetradecanoyl-cardiolipin synthase (EC 2.7.8.-), encoded by C766_RS0106575 or C766_RS0111160.
- 2 Phosphatidylglycerol (13-methyltetradecanoyl, iso-C15) ⇌ cardiolipin (13-methyl-tetradecanoyl, iso-C15) + Glycerol in the cytosol. isopentadecanoyl-cardiolipin synthase (EC 2.7.8.-), encoded by C766_RS0111160 or C766_RS0106575.
- 2 Phosphatidylglycerol (14-methylpentadecanoyl, iso-C16) ⇌ cardiolipin (14-methyl-pentadecanoyl, iso-C16) + Glycerol in the cytosol. isohexadecanoyl-cardiolipin synthase (EC 2.7.8.-), encoded by C766_RS0111160 or C766_RS0106575.
- 2 Phosphatidylglycerol (15-methyl-hexadecanoyl, iso-C17) ⇌ cardiolipin (15-methyl-hexadecanoyl, iso-C17) + Glycerol in the cytosol. isoheptadecanoyl-cardiolipin synthase (EC 2.7.8.-), encoded by C766_RS0106575 or C766_RS0111160.
- ATP + Glycerol → ADP + Glycerol 3-phosphate + H+ in the cytosol. Glycerol Kinase (EC 2.7.1.30), encoded by C766_RS0106425.
- Dodecanoyl-ACP (n-C12:0ACP) + Glycerol 3-phosphate → 1-acyl-sn-glycerol 3-phosphate(2-) + acyl carrier protein in the cytosol. glycerol-3-phosphate acyltransferase (C12:0) (EC 2.3.1.15), encoded by C766_RS0106750 and unknown gene.
- 1-acyl-sn-glycerol 3-phosphate(2-) + Dodecanoyl-ACP (n-C12:0ACP) → acyl carrier protein + 1,2-didodecanoyl-sn-glycerol 3-phosphate in the cytosol. 1-tetradecanoyl-sn-glycerol 3-phosphate O-acyltransferase (n-C12:0) (EC 2.3.1.51), encoded by C766_RS0108585.
- CTP + H+ + 1,2-didodecanoyl-sn-glycerol 3-phosphate → CDP-1,2-didodecanoylglycerol + Diphosphate in the cytosol. CDP-diacylglycerol synthetase (n-C12:0) (EC 2.7.7.41), encoded by C766_RS0106235.
- CDP-1,2-didodecanoylglycerol + Glycerol 3-phosphate → CMP + H+ + Phosphatidylglycerophosphate (didodecanoyl, n-C12:0) in the cytosol. Phosphatidylglycerol synthase (n-C12:0) (EC 2.7.8.5), encoded by C766_RS0106345.
- 1-acyl-sn-glycerol 3-phosphate(2-) + H2O → laurate + Glycerol 3-phosphate + H+ in the cytosol. Lysophospholipase L1 (2-acylglycerophosphotidate, n-C12:0) (EC 3.1.1.5), encoded by C766_RS0106435 or C766_RS0108785.
- Glycerol 3-phosphate + Myristoyl-ACP (n-C14:0ACP) → 1-tetradecanoyl-sn-glycerol 3-phosphate + acyl carrier protein in the cytosol. glycerol-3-phosphate acyltransferase (C14:0) (EC 2.3.1.15), encoded by C766_RS0106750 and unknown gene.
- 1-tetradecanoyl-sn-glycerol 3-phosphate + Myristoyl-ACP (n-C14:0ACP) → acyl carrier protein + 1,2-ditetradecanoyl-sn-glycerol 3-phosphate in the cytosol. 1-tetradecanoyl-sn-glycerol 3-phosphate O-acyltransferase (n-C14:0) (EC 2.3.1.51), encoded by C766_RS0108585.
- 1-tetradecanoyl-sn-glycerol 3-phosphate + H2O → Glycerol 3-phosphate + H+ + tetradecanoate (n-C14:0) in the cytosol. Lysophospholipase L1 (2-acylglycerophosphotidate, n-C14:0) (EC 3.1.1.5), encoded by C766_RS0106435 or C766_RS0108785.
- Glycerol 3-phosphate + cis-tetradec-7-enoyl-[acyl-carrier protein] (n-C14:1) → 1-tetradec-7-enoyl-sn-glycerol 3-phosphate + acyl carrier protein in the cytosol. glycerol-3-phosphate acyltransferase (C14:1) (EC 2.3.1.15), encoded by unknown gene and C766_RS0106750.
- 1-tetradec-7-enoyl-sn-glycerol 3-phosphate + cis-tetradec-7-enoyl-[acyl-carrier protein] (n-C14:1) → acyl carrier protein + 1,2-ditetradec-7-enoyl-sn-glycerol 3-phosphate in the cytosol. 1-tetradec-7-enoyl-sn-glycerol 3-phosphate O-acyltransferase (n-C14:1) (EC 2.3.1.51), encoded by C766_RS0108585.
- CTP + H+ + 1,2-ditetradec-7-enoyl-sn-glycerol 3-phosphate → CDP-1,2-ditetradec-7-enoylglycerol + Diphosphate in the cytosol. CDP-diacylglycerol synthetase (n-C14:1) (EC 2.7.7.41), encoded by C766_RS0106235.
- CDP-1,2-ditetradec-7-enoylglycerol + Glycerol 3-phosphate → CMP + H+ + Phosphatidylglycerophosphate (ditetradec-7-enoyl, n-C14:1) in the cytosol. Phosphatidylglycerol synthase (n-C14:1) (EC 2.7.8.5), encoded by C766_RS0106345.
- 1-tetradec-7-enoyl-sn-glycerol 3-phosphate + H2O → Glycerol 3-phosphate + H+ + tetradecenoate (n-C14:1) in the cytosol. Lysophospholipase L1 (2-acylglycerophosphotidate, n-C14:1) (EC 3.1.1.5), encoded by C766_RS0106435 or C766_RS0108785.
- Glycerol 3-phosphate + Palmitoyl-ACP (n-C16:0ACP) → 1-hexadecanoyl-sn-glycerol 3-phosphate + acyl carrier protein in the cytosol. glycerol-3-phosphate acyltransferase (C16:0) (EC 2.3.1.15), encoded by unknown gene and C766_RS0106750.
- 1-hexadecanoyl-sn-glycerol 3-phosphate + Palmitoyl-CoA (n-C16:0CoA) → CoA + 1,2-dihexadecanoyl-sn-glycerol 3-phosphate in the cytosol. palmitoyl-1-acylglycerol-3-phosphate O-acyltransferase (EC 2.3.1.51), encoded by C766_RS0108585.
- CTP + H+ + 1,2-dihexadecanoyl-sn-glycerol 3-phosphate → CDP-1,2-dihexadecanoylglycerol + Diphosphate in the cytosol. CDP-diacylglycerol synthetase (n-C16:0) (EC 2.7.7.41), encoded by C766_RS0106235.
- CDP-1,2-dihexadecanoylglycerol + Glycerol 3-phosphate → CMP + H+ + Phosphatidylglycerophosphate (dihexadecanoyl, n-C16:0) in the cytosol. Phosphatidylglycerol synthase (n-C16:0) (EC 2.7.8.5), encoded by C766_RS0106345.
- 1-hexadecanoyl-sn-glycerol 3-phosphate + Palmitoyl-ACP (n-C16:0ACP) → acyl carrier protein + 1,2-dihexadecanoyl-sn-glycerol 3-phosphate in the cytosol. 1-hexadecanoyl-sn-glycerol 3-phosphate O-acyltransferase (n-C16:0) (EC 2.3.1.51), encoded by C766_RS0108585.
- 1-hexadecanoyl-sn-glycerol 3-phosphate + H2O → Glycerol 3-phosphate + H+ + Hexadecanoate (n-C16:0) in the cytosol. Lysophospholipase L1 (2-acylglycerophosphotidate, n-C16:0) (EC 3.1.1.5), encoded by C766_RS0106435 or C766_RS0108785.
- Glycerol 3-phosphate + cis-hexadec-9-enoyl-[acyl-carrier protein] (n-C16:1) → 1-hexadec-9-enoyl-sn-glycerol 3-phosphate + acyl carrier protein in the cytosol. glycerol-3-phosphate acyltransferase (C16:1) (EC 2.3.1.15), encoded by unknown gene and C766_RS0106750.
- 1-hexadec-9-enoyl-sn-glycerol 3-phosphate + cis-hexadec-9-enoyl-[acyl-carrier protein] (n-C16:1) → acyl carrier protein + 1,2-dihexadec-9-enoyl-sn-glycerol 3-phosphate in the cytosol. 1-hexadec-7-enoyl-sn-glycerol 3-phosphate O-acyltransferase (n-C16:1) (EC 2.3.1.51), encoded by C766_RS0108585.
- CTP + H+ + 1,2-dihexadec-9-enoyl-sn-glycerol 3-phosphate → CDP-1,2-dihexadec-9-enoylglycerol + Diphosphate in the cytosol. CDP-diacylglycerol synthetase (n-C16:1) (EC 2.7.7.41), encoded by C766_RS0106235.
- CDP-1,2-dihexadec-9-enoylglycerol + Glycerol 3-phosphate → CMP + H+ + Phosphatidylglycerophosphate (dihexadec-9-enoyl, n-C16:1) in the cytosol. Phosphatidylglycerol synthase (n-C16:1) (EC 2.7.8.5), encoded by C766_RS0106345.
- 1-hexadec-9-enoyl-sn-glycerol 3-phosphate + H2O → Glycerol 3-phosphate + H+ + Hexadecenoate (n-C16:1) in the cytosol. Lysophospholipase L1 (2-acylglycerophosphotidate, n-C16:1) (EC 3.1.1.5), encoded by C766_RS0108785 or C766_RS0106435.
- Glycerol 3-phosphate + Octadecanoyl-ACP (n-C18:0ACP) → 1-octadecanoyl-sn-glycerol 3-phosphate + acyl carrier protein in the cytosol. glycerol-3-phosphate acyltransferase (C18:0) (EC 2.3.1.15), encoded by C766_RS0106750 and unknown gene.
- 1-octadecanoyl-sn-glycerol 3-phosphate + Octadecanoyl-ACP (n-C18:0ACP) → acyl carrier protein + 1,2-dioctadecanoyl-sn-glycerol 3-phosphate in the cytosol. 1-octadecanoyl-sn-glycerol 3-phosphate O-acyltransferase (n-C18:0) (EC 2.3.1.51), encoded by C766_RS0108585.
- H2O + 1,2-dioctadecanoyl-sn-glycerol 3-phosphate → 1,2-Diacyl-sn-glycerol (dioctadecanoyl, n-C18:0) + phosphate in the cytosol. Phosphatidate phosphatase (n-C18:0) (EC 3.1.3.4), no gene assigned.
- 1,2-Diacyl-sn-glycerol (dioctadecanoyl, n-C18:0) + ATP → ADP + H+ + 1,2-dioctadecanoyl-sn-glycerol 3-phosphate in the cytosol. diacylglycerol kinase (n-C18:0) (EC 2.7.1.107), encoded by C766_RS0107820.
- 1-octadecanoyl-sn-glycerol 3-phosphate + H2O → Glycerol 3-phosphate + H+ + octadecanoate (n-C18:0) in the cytosol. Lysophospholipase L1 (2-acylglycerophosphotidate, n-C18:0) (EC 3.1.1.5), encoded by C766_RS0108785 or C766_RS0106435.
- Glycerol 3-phosphate + cis-octadec-11-enoyl-[acyl-carrier protein] (n-C18:1) → 1-octadec-11-enoyl-sn-glycerol 3-phosphate + acyl carrier protein in the cytosol. glycerol-3-phosphate acyltransferase (C18:1) (EC 2.3.1.15), encoded by C766_RS0106750 and unknown gene.
- 1-octadec-11-enoyl-sn-glycerol 3-phosphate + cis-octadec-11-enoyl-[acyl-carrier protein] (n-C18:1) → acyl carrier protein + 1,2-dioctadec-11-enoyl-sn-glycerol 3-phosphate in the cytosol. 1-octadec-7-enoyl-sn-glycerol 3-phosphate O-acyltransferase (n-C18:1) (EC 2.3.1.51), encoded by C766_RS0108585.
- CTP + H+ + 1,2-dioctadec-11-enoyl-sn-glycerol 3-phosphate → CDP-1,2-dioctadec-11-enoylglycerol + Diphosphate in the cytosol. CDP-diacylglycerol synthetase (n-C18:1) (EC 2.7.7.41), encoded by C766_RS0106235.
- CDP-1,2-dioctadec-11-enoylglycerol + Glycerol 3-phosphate → CMP + H+ + Phosphatidylglycerophosphate (dioctadec-11-enoyl, n-C18:1) in the cytosol. Phosphatidylglycerol synthase (n-C18:1) (EC 2.7.8.5), encoded by C766_RS0106345.
- 1-octadec-11-enoyl-sn-glycerol 3-phosphate + H2O → Glycerol 3-phosphate + H+ + octadecenoate (n-C18:1) in the cytosol. Lysophospholipase L1 (2-acylglycerophosphotidate, n-C18:1) (EC 3.1.1.5), encoded by C766_RS0108785 or C766_RS0106435.
- fa4coa,Anteiso-C15:0 CoA Anteisopentadecanoyl-CoA + Glycerol 3-phosphate + H+ → 1-anteisopentadecanoyl-sn-glycerol 3-phosphate (12-methyl-tetradecanoyl, anteiso-C15) + CoA in the cytosol. anteisopentadecanoyl-glycerol-3-phosphate O-acyltransferase (EC 2.3.1.15), encoded by C766_RS0106750 and unknown gene.
- 1-anteisopentadecanoyl-sn-glycerol 3-phosphate (12-methyl-tetradecanoyl, anteiso-C15) + fa4coa,Anteiso-C15:0 CoA Anteisopentadecanoyl-CoA → CoA + H+ + 1,2-dianteisopentadecanoyl-sn-glycerol 3-phosphate (12-methyl-tetradecanoyl, anteiso-C15) in the cytosol. anteisopentadecanoyl-1-acylglycerol-3-phosphate O-acyltransferase (EC 2.3.1.51), encoded by C766_RS0108585.
- CTP + H+ + 1,2-dianteisopentadecanoyl-sn-glycerol 3-phosphate (12-methyl-tetradecanoyl, anteiso-C15) → CDP-1,2-dianteisopentadecanoylglycerol (12-methyl-tetradecanoyl, anteiso-C15) + Diphosphate in the cytosol. anteisopentadecanoyl-phosphatidate cytidylyltransferase (EC 2.7.7.41), encoded by C766_RS0106235.
- CDP-1,2-dianteisopentadecanoylglycerol (12-methyl-tetradecanoyl, anteiso-C15) + Glycerol 3-phosphate → CMP + H+ + Phosphatidylglycerophosphate (12-methyl-tetradecanoyl, anteiso-C15) in the cytosol. anteisopentadecanoyl-CDPdiacylglycerolsn-glycerol-3-phosphate 3-phosphatidyltransferase (EC 2.7.8.5), encoded by C766_RS0106345.
- fa12coa,Anteiso-C17:0 CoA Anteisoheptadecanoyl-CoA + Glycerol 3-phosphate → 1-anteisoheptadecanoyl-sn-glycerol 3-phosphate (14-methyl-hexadecanoyl, anteiso-C17) + CoA in the cytosol. anteisoheptadecanoyl-glycerol-3-phosphate O-acyltransferase (EC 2.3.1.15), encoded by C766_RS0106750 and unknown gene.
- 1-anteisoheptadecanoyl-sn-glycerol 3-phosphate (14-methyl-hexadecanoyl, anteiso-C17) + fa12coa,Anteiso-C17:0 CoA Anteisoheptadecanoyl-CoA → CoA + 1,2-dianteisoheptadecanoyl-sn-glycerol 3-phosphate (14-methyl-hexadecanoyl, anteiso-C17) in the cytosol. anteisoheptadecanoyl-1-acylglycerol-3-phosphate O-acyltransferase (EC 2.3.1.51), encoded by C766_RS0108585.
- CTP + H+ + 1,2-dianteisoheptadecanoyl-sn-glycerol 3-phosphate (14-methyl-hexadecanoyl, anteiso-C17) → CDP-1,2-dianteisoheptadecanoylglycerol (14-methyl-hexadecanoyl, anteiso-C17) + Diphosphate in the cytosol. anteisoheptadecanoyl-phosphatidate cytidylyltransferase (EC 2.7.7.41), encoded by C766_RS0106235.
- CDP-1,2-dianteisoheptadecanoylglycerol (14-methyl-hexadecanoyl, anteiso-C17) + Glycerol 3-phosphate → CMP + H+ + Phosphatidylglycerophosphate (14-methyl-hexadecanoyl, anteiso-C17) in the cytosol. anteisoheptadecanoyl-CDPdiacylglycerolsn-glycerol-3-phosphate 3-phosphatidyltransferase (EC 2.7.8.5), encoded by C766_RS0106345.
- H2O + Phosphatidylglycerophosphate (14-methyl-hexadecanoyl, anteiso-C17) → Phosphatidylglycerol (14-methyl-hexadecanoyl, anteiso-C17) + phosphate in the cytosol. anteisoheptadecanoyl-Phosphatidylglycerophosphate phosphohydrolase (EC 3.1.3.27), no gene assigned.
- CDP-1,2-dianteisoheptadecanoylglycerol (14-methyl-hexadecanoyl, anteiso-C17) + L-serine → CMP + H+ + Phosphatidylserine (14-methyl-hexadecanoyl, anteiso-C17) in the cytosol. anteisoheptadecanoyl-CDPdiacylglycerol-serine O-phosphatidyltransferase (EC 2.7.8.8), no gene assigned.
- H+ + Phosphatidylserine (14-methyl-hexadecanoyl, anteiso-C17) → CO2 + Phosphatidylethanolamine (14-methyl-hexadecanoyl, anteiso-C17) in the cytosol. anteisoheptadecanoyl-phosphatidylserine decarboxylase (EC 4.1.1.65), no gene assigned.
- H2O + 1,2-dianteisoheptadecanoyl-sn-glycerol 3-phosphate (14-methyl-hexadecanoyl, anteiso-C17) → 1,2-Dianteisoheptadecanoyl-sn-glycerol + phosphate in the cytosol. anteisoheptadecanoyl-phosphatidic acid phosphatase (EC 3.1.3.4), no gene assigned.
- 1,2-Dianteisoheptadecanoyl-sn-glycerol + UDPglucose ⇌ H+ + Monoglucosyl-1,2 dianteisoheptadecanoylglycerol + UDP in the cytosol. anteisoheptadecanoyl-UDP-glucosyltransferase (monoglucosyl), encoded by C766_RS0104985.
- Monoglucosyl-1,2 dianteisoheptadecanoylglycerol + UDPglucose ⇌ Diglucosyl-1,2 dianteisoheptadecanoylglycerol + H+ + UDP in the cytosol. anteisoheptadecanoyl-UDP-glucosyltransferase (diglucosyl), encoded by C766_RS0104985.
- 1,2-Dianteisoheptadecanoyl-sn-glycerol + ATP → ADP + H+ + 1,2-dianteisoheptadecanoyl-sn-glycerol 3-phosphate (14-methyl-hexadecanoyl, anteiso-C17) in the cytosol. anteisoheptadecanoyl-Diacylglycerol kinase (EC 2.7.1.107), encoded by C766_RS0107820.
- Glycerol 3-phosphate + H+ + fa1coa,Iso-C14:0 CoA Isotetradecanoyl-CoA → 1-isotetradecanoyl-sn-glycerol 3-phosphate (12-methyl-tridecanoyl, iso-C14) + CoA in the cytosol. isotetradecanoyl-glycerol-3-phosphate O-acyltransferase (EC 2.3.1.15), encoded by unknown gene and C766_RS0106750.
- 1-isotetradecanoyl-sn-glycerol 3-phosphate (12-methyl-tridecanoyl, iso-C14) + fa1coa,Iso-C14:0 CoA Isotetradecanoyl-CoA → CoA + H+ + 1,2-diisotetradecanoyl-sn-glycerol 3-phosphate (12-methyl-tridecanoyl, iso-C14) in the cytosol. isotetradecanoyl-1-acylglycerol-3-phosphate O-acyltransferase (EC 2.3.1.51), encoded by C766_RS0108585.
- CTP + H+ + 1,2-diisotetradecanoyl-sn-glycerol 3-phosphate (12-methyl-tridecanoyl, iso-C14) → CDP-1,2-diisotetradecanoylglycerol (12-methyl-tridecanoyl, iso-C14) + Diphosphate in the cytosol. isotetradecanoyl-phosphatidate cytidylyltransferase (EC 2.7.7.41), encoded by C766_RS0106235.

Subsystem: Glycerophospholipid metabolism